Lactobacillus gallinarum strain An153 (Tjmoutinho/Lactobacillus): Fructose and mannose metabolism
Organism: Lactobacillus gallinarum
7 reactions and 8 genes.
The model file names no subsystems; reactions are grouped by the subsystem or pathway that their identifiers have in BiGG, VMH, KEGG or MetaCyc, so a group may be only a fragment of its pathway.

- ATP + L-Fucose <-> ADP + H+ + L-Fucose 1-phosphate in the cytosol. ATP:6-deoxy-L-galactose 1-phosphotransferase (EC 2.7.1.52), encoded by 52242_._5_._peg_._505.
- NAD + Sorbitol <-> NADH + H+ + D-Fructose in the cytosol. D-Glucitol:NAD+ 2-oxidoreductase (EC 1.1.1.124, 1.1.1.138, 1.1.1.14), encoded by 52242_._5_._peg_._411.
- ATP + D-Fructose <-> ADP + H+ + D-fructose-1-phosphate in the cytosol. ATP:D-fructose 1-phosphotransferase (EC 2.7.1.3), encoded by 52242_._5_._peg_._269.
- ATP + D-fructose-1-phosphate <-> ADP + H+ + D-fructose-1,6-bisphosphate in the cytosol. ATP:D-fructose-1-phosphate 6-phosphotransferase (EC 2.7.1.56), encoded by 52242_._5_._peg_._505 or 52242_._5_._peg_._1387.
- D-fructose-1-phosphate <-> Glycerone-phosphate + D-Glyceraldehyde in the cytosol. D-Fructose 1-phosphate D-glyceraldehyde-3-phosphate-lyase (EC 4.1.2.13), encoded by 52242_._5_._peg_._1404.
- L-Rhamnulose 1-phosphate <-> Glycerone-phosphate + L-Lactaldehyde in the cytosol. L-Rhamnulose-1-phosphate lactaldehyde-lyase (EC 4.1.2.19), encoded by 52242_._5_._peg_._1395 or 52242_._5_._peg_._1559.
- ATP + D-Glyceraldehyde <-> ADP + H+ + Glyceraldehyde3-phosphate in the cytosol. ATP:D-glyceraldehyde 3-phosphotransferase (EC 2.7.1.28), encoded by 52242_._5_._peg_._114.

Genes: 52242_._5_._peg_._114, 52242_._5_._peg_._505, 52242_._5_._peg_._1387, 52242_._5_._peg_._269, 52242_._5_._peg_._1404, 52242_._5_._peg_._411, 52242_._5_._peg_._1395, 52242_._5_._peg_._1559